Cyanoamino acid metabolism in an organism or community that the file does not name
Subsystem of iGEL601 (margu2/iGEL604-GEM), a genome-scale metabolic model of an organism or community that the file does not name. It holds 5 reactions and 1 gene.
The model file names no subsystems; reactions are grouped by the subsystem or pathway that their identifiers have in BiGG, VMH, KEGG or MetaCyc, so a group may be only a fragment of its pathway.

1. (R)-Prunasin beta-D-glucohydrolase (R02558)
   H2O + Prunasin <=> D-Glucose + Mandelonitrile
   Genes: IB49_08540

2. amygdalin beta-glucosidase (R02985)
   D-Glucose + Prunasin <=> H2O + Amygdalin
   Genes: IB49_08540

3. beta-D-glucoside glucohydrolase (R10035)
   H2O + Dhurrin <=> beta-D-Glucose + (S)-4-Hydroxymandelonitrile
   Genes: IB49_08540

4. beta-D-glucoside glucohydrolase (R10039)
   H2O + Lotaustralin => beta-D-Glucose + (2R)-2-Hydroxy-2-methylbutanenitrile
   Genes: IB49_08540

5. beta-D-glucoside glucohydrolase (R10040)
   H2O + Linamarin => beta-D-Glucose + Acetone cyanohydrin
   Genes: IB49_08540